Glycerophospholipid Metabolism in Escherichia coli str. K-12 substr. MG1655 (part 1 of 2)
Subsystem of asp_ana (SBRG/MetPath), a genome-scale metabolic model of Escherichia coli str. K-12 substr. MG1655. It holds 246 reactions and 24 genes.

1. Acyl-(acyl carrier protein):phosphate acyltransferase (C12:0) (ACPPAT120)
   Dodecanoyl-ACP (n-C12:0ACP) + H+ + Phosphate -> Acyl carrier protein + Dodecanoly-phosphate (n-C12:0)  (cytosol)
   Genes: acpP [b1094] and plsX [b1090]

2. Acyl-phosphate:glycerol-3-phosphate acyltransferase (C12:0) (APG3PAT120)
   Dodecanoly-phosphate (n-C12:0) + Glycerol 3-phosphate -> 1-dodecanoyl-sn-glycerol 3-phosphate + H+ + Phosphate  (cytosol)
   Genes: plsY [b3059]

3. 1-tetradecanoyl-sn-glycerol 3-phosphate O-acyltransferase (n-C12:0) (AGPAT120), EC 2.3.1.51
   1-dodecanoyl-sn-glycerol 3-phosphate + Dodecanoyl-ACP (n-C12:0ACP) -> Acyl carrier protein + 1,2-didodecanoyl-sn-glycerol 3-phosphate  (cytosol)
   Genes: plsC [b3018]

4. CDP-diacylglycerol synthetase (n-C12:0) (DASYN120), EC 2.7.7.41
   CTP + H+ + 1,2-didodecanoyl-sn-glycerol 3-phosphate -> CDP-1,2-didodecanoylglycerol + Diphosphate  (cytosol)
   Genes: cdsA [b0175]

5. CDP-Diacylglycerol pyrophostatase (n-C12:0) (CDAPPA120), EC 3.6.1.26
   CDP-1,2-didodecanoylglycerol + H2O -> CMP + 2 H+ + 1,2-didodecanoyl-sn-glycerol 3-phosphate  (cytosol)
   Genes: cdh [b3918]

6. Phosphatidate phosphatase (n-C12:0) (PAPA120)
   H2O + 1,2-didodecanoyl-sn-glycerol 3-phosphate -> 1,2-Diacyl-sn-glycerol (didodecanoyl, n-C12:0) + Phosphate  (cytosol)
   Genes: pgpB [b1278]

7. Diacylglycerol kinase (n-C12:0) (DAGK120)
   1,2-Diacyl-sn-glycerol (didodecanoyl, n-C12:0) + ATP -> ADP + H+ + 1,2-didodecanoyl-sn-glycerol 3-phosphate  (cytosol)
   Genes: dgkA [b4042]

8. Phosphatidylglycerol synthase (n-C12:0) (PGSA120), EC 2.7.8.5
   CDP-1,2-didodecanoylglycerol + Glycerol 3-phosphate -> CMP + H+ + Phosphatidylglycerophosphate (didodecanoyl, n-C12:0)  (cytosol)
   Genes: pgsA [b1912]

9. Phosphatidylglycerol phosphate phosphatase (n-C14:0) (PGPP120), EC 3.1.3.27
   H2O + Phosphatidylglycerophosphate (didodecanoyl, n-C12:0) -> Phosphatidylglycerol (didodecanoyl, n-C12:0) + Phosphate  (cytosol)
   Genes: pgpB [b1278] or pgpA [b0418]

10. Lysophospholipase L2 (acyltransferase, 2-acyl-glycerophosphoethanolamine, n-C12:0) (LPLIPAL2ATE120)
   2-Acyl-sn-glycero-3-phosphoethanolamine (n-C12:0) + Phosphatidylglycerol (didodecanoyl, n-C12:0) -> Acyl phosphatidylglycerol (n-C12:0) + Sn-Glycero-3-phosphoethanolamine  (cytosol)
   Genes: pldB [b3825]

11. Glycerophosphodiester phosphodiesterase (Glycerophosphoethanolamine) (GPDDA2), EC 3.1.4.2, 3.1.4.46
   Sn-Glycero-3-phosphoethanolamine + H2O -> Ethanolamine + Glycerol 3-phosphate + H+  (cytosol)
   Genes: ugpQ [b3449]

12. Acyl-phosphate:glycerol-3-phosphate acyltransferase (C14:0) (APG3PAT140)
   Glycerol 3-phosphate + Tetradecanoyl-phosphate (n-C14:0) -> 1-tetradecanoyl-sn-glycerol 3-phosphate + H+ + Phosphate  (cytosol)
   Genes: plsY [b3059]

13. 1-tetradecanoyl-sn-glycerol 3-phosphate O-acyltransferase (n-C14:0) (AGPAT140), EC 2.3.1.51
   1-tetradecanoyl-sn-glycerol 3-phosphate + Myristoyl-ACP (n-C14:0ACP) -> Acyl carrier protein + 1,2-ditetradecanoyl-sn-glycerol 3-phosphate  (cytosol)
   Genes: plsC [b3018]

14. CDP-diacylglycerol synthetase (n-C14:0) (DASYN140), EC 2.7.7.41
   CTP + H+ + 1,2-ditetradecanoyl-sn-glycerol 3-phosphate -> CDP-1,2-ditetradecanoylglycerol + Diphosphate  (cytosol)
   Genes: cdsA [b0175]

15. CDP-Diacylglycerol pyrophostatase (n-C14:0) (CDAPPA140), EC 3.6.1.26
   CDP-1,2-ditetradecanoylglycerol + H2O -> CMP + 2 H+ + 1,2-ditetradecanoyl-sn-glycerol 3-phosphate  (cytosol)
   Genes: cdh [b3918]

16. Phosphatidate phosphatase (n-C14:0) (PAPA140)
   H2O + 1,2-ditetradecanoyl-sn-glycerol 3-phosphate -> 1,2-Diacyl-sn-glycerol (ditetradecanoyl, n-C14:0) + Phosphate  (cytosol)
   Genes: pgpB [b1278]

17. Diacylglycerol kinase (n-C14:0) (DAGK140)
   1,2-Diacyl-sn-glycerol (ditetradecanoyl, n-C14:0) + ATP -> ADP + H+ + 1,2-ditetradecanoyl-sn-glycerol 3-phosphate  (cytosol)
   Genes: dgkA [b4042]

18. Phosphatidylglycerol synthase (n-C14:0) (PGSA140)
   CDP-1,2-ditetradecanoylglycerol + Glycerol 3-phosphate -> CMP + H+ + Phosphatidylglycerophosphate (ditetradecanoyl, n-C14:0)  (cytosol)
   Genes: pgsA [b1912]

19. Phosphatidylglycerol phosphate phosphatase (n-C14:0) (PGPP140)
   H2O + Phosphatidylglycerophosphate (ditetradecanoyl, n-C14:0) -> Phosphatidylglycerol (ditetradecanoyl, n-C14:0) + Phosphate  (cytosol)
   Genes: pgpB [b1278] or pgpA [b0418]

20. Lysophospholipase L2 (acyltransferase, 2-acyl-glycerophosphoethanolamine, n-C14:0) (LPLIPAL2ATE140)
   2-Acyl-sn-glycero-3-phosphoethanolamine (n-C14:0) + Phosphatidylglycerol (ditetradecanoyl, n-C14:0) -> Acyl phosphatidylglycerol (n-C14:0) + Sn-Glycero-3-phosphoethanolamine  (cytosol)
   Genes: pldB [b3825]

21. Lysophospholipase L2 (acyltransferase, 2-acyl-glycerophosphoglycerol, n-C14:0) (LPLIPAL2ATG140)
   2-Acyl-sn-glycero-3-phosphoglycerol (n-C14:0) + Phosphatidylglycerol (ditetradecanoyl, n-C14:0) -> Acyl phosphatidylglycerol (n-C14:0) + Glycerophosphoglycerol  (cytosol)
   Genes: pldB [b3825]

22. Glycerophosphodiester phosphodiesterase (Glycerophosphoglycerol) (GPDDA4), EC 3.1.4.46
   Glycerophosphoglycerol + H2O -> Glycerol + Glycerol 3-phosphate + H+  (cytosol)
   Genes: ugpQ [b3449]

23. Acyl-phosphate:glycerol-3-phosphate acyltransferase (C14:1) (APG3PAT141)
   Glycerol 3-phosphate + Tetradecanoyl-phosphate (n-C14:1) -> 1-tetradec-7-enoyl-sn-glycerol 3-phosphate + H+ + Phosphate  (cytosol)
   Genes: plsY [b3059]

24. 1-tetradec-7-enoyl-sn-glycerol 3-phosphate O-acyltransferase (n-C14:1) (AGPAT141), EC 2.3.1.51
   1-tetradec-7-enoyl-sn-glycerol 3-phosphate + Cis-tetradec-7-enoyl-[acyl-carrier protein] (n-C14:1) -> Acyl carrier protein + 1,2-ditetradec-7-enoyl-sn-glycerol 3-phosphate  (cytosol)
   Genes: plsC [b3018]

25. CDP-diacylglycerol synthetase (n-C14:1) (DASYN141), EC 2.7.7.41
   CTP + H+ + 1,2-ditetradec-7-enoyl-sn-glycerol 3-phosphate -> CDP-1,2-ditetradec-7-enoylglycerol + Diphosphate  (cytosol)
   Genes: cdsA [b0175]

26. CDP-Diacylglycerol pyrophostatase (n-C14:1) (CDAPPA141), EC 3.6.1.26
   CDP-1,2-ditetradec-7-enoylglycerol + H2O -> CMP + 2 H+ + 1,2-ditetradec-7-enoyl-sn-glycerol 3-phosphate  (cytosol)
   Genes: cdh [b3918]

27. Phosphatidate phosphatase (n-C14:1) (PAPA141)
   H2O + 1,2-ditetradec-7-enoyl-sn-glycerol 3-phosphate -> 1,2-Diacyl-sn-glycerol (ditetradec-7-enoyl, n-C14:1) + Phosphate  (cytosol)
   Genes: pgpB [b1278]

28. Diacylglycerol kinase (n-C14:1) (DAGK141)
   1,2-Diacyl-sn-glycerol (ditetradec-7-enoyl, n-C14:1) + ATP -> ADP + H+ + 1,2-ditetradec-7-enoyl-sn-glycerol 3-phosphate  (cytosol)
   Genes: dgkA [b4042]

29. Phosphatidylglycerol synthase (n-C14:1) (PGSA141)
   CDP-1,2-ditetradec-7-enoylglycerol + Glycerol 3-phosphate -> CMP + H+ + Phosphatidylglycerophosphate (ditetradec-7-enoyl, n-C14:1)  (cytosol)
   Genes: pgsA [b1912]

30. Phosphatidylglycerol phosphate phosphatase (n-C14:1) (PGPP141)
   H2O + Phosphatidylglycerophosphate (ditetradec-7-enoyl, n-C14:1) -> Phosphatidylglycerol (ditetradec-7-enoyl, n-C14:1) + Phosphate  (cytosol)
   Genes: pgpB [b1278] or pgpA [b0418]

31. Lysophospholipase L2 (acyltransferase, 2-acyl-glycerophosphoethanolamine, n-C14:1) (LPLIPAL2ATE141)
   2-Acyl-sn-glycero-3-phosphoethanolamine (n-C14:1) + Phosphatidylglycerol (ditetradec-7-enoyl, n-C14:1) -> Acyl phosphatidylglycerol (n-C14:1) + Sn-Glycero-3-phosphoethanolamine  (cytosol)
   Genes: pldB [b3825]

32. Lysophospholipase L2 (acyltransferase, 2-acyl-glycerophosphoglycerol, n-C14:1) (LPLIPAL2ATG141)
   2-Acyl-sn-glycero-3-phosphoglycerol (n-C14:1) + Phosphatidylglycerol (ditetradec-7-enoyl, n-C14:1) -> Acyl phosphatidylglycerol (n-C14:1) + Glycerophosphoglycerol  (cytosol)
   Genes: pldB [b3825]

33. Phosphatidylserine syntase (n-C14:1) (PSSA141)
   CDP-1,2-ditetradec-7-enoylglycerol + L-Serine -> CMP + H+ + Phosphatidylserine (ditetradec-7-enoyl, n-C14:1)  (cytosol)
   Genes: pssA [b2585]

34. Phosphatidylserine decarboxylase (n-C14:1) (PSD141)
   H+ + Phosphatidylserine (ditetradec-7-enoyl, n-C14:1) -> CO2 + Phosphatidylethanolamine (ditetradec-7-enoyl, n-C14:1)  (cytosol)
   Genes: psd [b4160]

35. Acyl-phosphate:glycerol-3-phosphate acyltransferase (C16:0) (APG3PAT160)
   Glycerol 3-phosphate + Hexadecanoyl-phosphate (n-C16:0) -> 1-hexadecanoyl-sn-glycerol 3-phosphate + H+ + Phosphate  (cytosol)
   Genes: plsY [b3059]

36. 1-hexadecanoyl-sn-glycerol 3-phosphate O-acyltransferase (n-C16:0) (AGPAT160), EC 2.3.1.51
   1-hexadecanoyl-sn-glycerol 3-phosphate + Palmitoyl-ACP (n-C16:0ACP) -> Acyl carrier protein + 1,2-dihexadecanoyl-sn-glycerol 3-phosphate  (cytosol)
   Genes: plsC [b3018]

37. CDP-diacylglycerol synthetase (n-C16:0) (DASYN160), EC 2.7.7.41
   CTP + H+ + 1,2-dihexadecanoyl-sn-glycerol 3-phosphate -> CDP-1,2-dihexadecanoylglycerol + Diphosphate  (cytosol)
   Genes: cdsA [b0175]

38. CDP-Diacylglycerol pyrophostatase (n-C16:0) (CDAPPA160), EC 3.6.1.26
   CDP-1,2-dihexadecanoylglycerol + H2O -> CMP + 2 H+ + 1,2-dihexadecanoyl-sn-glycerol 3-phosphate  (cytosol)
   Genes: cdh [b3918]

39. Phosphatidate phosphatase (n-C16:0) (PAPA160), EC 3.1.3.4
   H2O + 1,2-dihexadecanoyl-sn-glycerol 3-phosphate -> 1,2-Diacyl-sn-glycerol (dihexadecanoyl, n-C16:0) + Phosphate  (cytosol)
   Genes: pgpB [b1278]

40. Diacylglycerol kinase (n-C16:0) (DAGK160), EC 2.7.1.107
   1,2-Diacyl-sn-glycerol (dihexadecanoyl, n-C16:0) + ATP -> ADP + H+ + 1,2-dihexadecanoyl-sn-glycerol 3-phosphate  (cytosol)
   Genes: dgkA [b4042]

41. Phosphatidylglycerol synthase (n-C16:0) (PGSA160), EC 2.7.8.5
   CDP-1,2-dihexadecanoylglycerol + Glycerol 3-phosphate -> CMP + H+ + Phosphatidylglycerophosphate (dihexadecanoyl, n-C16:0)  (cytosol)
   Genes: pgsA [b1912]

42. Phosphatidylglycerol phosphate phosphatase (n-C16:0) (PGPP160), EC 3.1.3.27
   H2O + Phosphatidylglycerophosphate (dihexadecanoyl, n-C16:0) -> Phosphatidylglycerol (dihexadecanoyl, n-C16:0) + Phosphate  (cytosol)
   Genes: pgpA [b0418] or pgpB [b1278]

43. Lysophospholipase L2 (acyltransferase, 2-acyl-glycerophosphoethanolamine, n-C16:0) (LPLIPAL2ATE160)
   2-Acyl-sn-glycero-3-phosphoethanolamine (n-C16:0) + Phosphatidylglycerol (dihexadecanoyl, n-C16:0) -> Acyl phosphatidylglycerol (n-C16:0) + Sn-Glycero-3-phosphoethanolamine  (cytosol)
   Genes: pldB [b3825]

44. Lysophospholipase L2 (acyltransferase, 2-acyl-glycerophosphoglycerol, n-C16:0) (LPLIPAL2ATG160)
   2-Acyl-sn-glycero-3-phosphoglycerol (n-C16:0) + Phosphatidylglycerol (dihexadecanoyl, n-C16:0) -> Acyl phosphatidylglycerol (n-C16:0) + Glycerophosphoglycerol  (cytosol)
   Genes: pldB [b3825]

45. Phosphatidylserine syntase (n-C16:0) (PSSA160), EC 2.7.8.8
   CDP-1,2-dihexadecanoylglycerol + L-Serine -> CMP + H+ + Phosphatidylserine (dihexadecanoyl, n-C16:0)  (cytosol)
   Genes: pssA [b2585]

46. Phosphatidylserine decarboxylase (n-C16:0) (PSD160), EC 4.1.1.65
   H+ + Phosphatidylserine (dihexadecanoyl, n-C16:0) -> CO2 + Phosphatidylethanolamine (dihexadecanoyl, n-C16:0)  (cytosol)
   Genes: psd [b4160]

47. Acyl-phosphate:glycerol-3-phosphate acyltransferase (C16:1) (APG3PAT161)
   Glycerol 3-phosphate + Hexadecanoyl-phosphate (n-C16:1) -> 1-hexadec-9-enoyl-sn-glycerol 3-phosphate + H+ + Phosphate  (cytosol)
   Genes: plsY [b3059]

48. 1-hexadec-7-enoyl-sn-glycerol 3-phosphate O-acyltransferase (n-C16:1) (AGPAT161), EC 2.3.1.51
   1-hexadec-9-enoyl-sn-glycerol 3-phosphate + Cis-hexadec-9-enoyl-[acyl-carrier protein] (n-C16:1) -> Acyl carrier protein + 1,2-dihexadec-9-enoyl-sn-glycerol 3-phosphate  (cytosol)
   Genes: plsC [b3018]

49. CDP-diacylglycerol synthetase (n-C16:1) (DASYN161), EC 2.7.7.41
   CTP + H+ + 1,2-dihexadec-9-enoyl-sn-glycerol 3-phosphate -> CDP-1,2-dihexadec-9-enoylglycerol + Diphosphate  (cytosol)
   Genes: cdsA [b0175]

50. CDP-Diacylglycerol pyrophostatase (n-C16:1) (CDAPPA161), EC 3.6.1.26
   CDP-1,2-dihexadec-9-enoylglycerol + H2O -> CMP + 2 H+ + 1,2-dihexadec-9-enoyl-sn-glycerol 3-phosphate  (cytosol)
   Genes: cdh [b3918]

51. Phosphatidate phosphatase (n-C16:1) (PAPA161)
   H2O + 1,2-dihexadec-9-enoyl-sn-glycerol 3-phosphate -> 1,2-Diacyl-sn-glycerol (dihexadec-9-enoyl, n-C16:1) + Phosphate  (cytosol)
   Genes: pgpB [b1278]

52. Diacylglycerol kinase (n-C16:1) (DAGK161)
   1,2-Diacyl-sn-glycerol (dihexadec-9-enoyl, n-C16:1) + ATP -> ADP + H+ + 1,2-dihexadec-9-enoyl-sn-glycerol 3-phosphate  (cytosol)
   Genes: dgkA [b4042]

53. Phosphatidylglycerol synthase (n-C16:1) (PGSA161), EC 2.7.8.5
   CDP-1,2-dihexadec-9-enoylglycerol + Glycerol 3-phosphate -> CMP + H+ + Phosphatidylglycerophosphate (dihexadec-9-enoyl, n-C16:1)  (cytosol)
   Genes: pgsA [b1912]

54. Phosphatidylglycerol phosphate phosphatase (n-C16:1) (PGPP161), EC 3.1.3.27
   H2O + Phosphatidylglycerophosphate (dihexadec-9-enoyl, n-C16:1) -> Phosphatidylglycerol (dihexadec-9-enoyl, n-C16:1) + Phosphate  (cytosol)
   Genes: pgpB [b1278] or pgpA [b0418]

55. Cyclopropane fatty acid synthase (Phosphatidylglycerol, n-C16:0) (CFAS160G), EC 2.1.1.79
   2 S-Adenosyl-L-methionine + Phosphatidylglycerol (dihexadec-9-enoyl, n-C16:1) -> 2 S-Adenosyl-L-homocysteine + Cyclopropane phosphatidylglycerol (dihexadec-9,10-cyclo-anoyl, n-C16:0 cyclo) + 2 H+  (cytosol)
   Genes: cfa [b1661]

56. Lysophospholipase L2 (acyltransferase, 2-acyl-glycerophosphoethanolamine, n-C16:1) (LPLIPAL2ATE161)
   2-Acyl-sn-glycero-3-phosphoethanolamine (n-C16:1) + Phosphatidylglycerol (dihexadec-9-enoyl, n-C16:1) -> Acyl phosphatidylglycerol (n-C16:1) + Sn-Glycero-3-phosphoethanolamine  (cytosol)
   Genes: pldB [b3825]

57. Lysophospholipase L2 (acyltransferase, 2-acyl-glycerophosphoglycerol, n-C16:1) (LPLIPAL2ATG161)
   2-Acyl-sn-glycero-3-phosphoglycerol (n-C16:1) + Phosphatidylglycerol (dihexadec-9-enoyl, n-C16:1) -> Acyl phosphatidylglycerol (n-C16:1) + Glycerophosphoglycerol  (cytosol)
   Genes: pldB [b3825]

58. Phosphatidylserine syntase (n-C16:1) (PSSA161), EC 2.7.8.8
   CDP-1,2-dihexadec-9-enoylglycerol + L-Serine -> CMP + H+ + Phosphatidylserine (dihexadec-9-enoyl, n-C16:1)  (cytosol)
   Genes: pssA [b2585]

59. Phosphatidylserine decarboxylase (n-C16:1) (PSD161), EC 4.1.1.65
   H+ + Phosphatidylserine (dihexadec-9-enoyl, n-C16:1) -> CO2 + Phosphatidylethanolamine (dihexadec-9enoyl, n-C16:1)  (cytosol)
   Genes: psd [b4160]

60. Cyclopropane fatty acid synthase (Phosphatidylethanolamine, n-C16:0) (CFAS160E), EC 2.1.1.79
   2 S-Adenosyl-L-methionine + Phosphatidylethanolamine (dihexadec-9enoyl, n-C16:1) -> 2 S-Adenosyl-L-homocysteine + Cyclopropane phosphatidylethanolamine (dihexadec-9,10-cyclo-anoyl, n-C16:0 cyclo) + 2 H+  (cytosol)
   Genes: cfa [b1661]

61. Acyl-phosphate:glycerol-3-phosphate acyltransferase (C18:0) (APG3PAT180)
   Glycerol 3-phosphate + Octadecanoyl-phosphate (n-C18:0) -> 1-octadecanoyl-sn-glycerol 3-phosphate + H+ + Phosphate  (cytosol)
   Genes: plsY [b3059]

62. 1-octadecanoyl-sn-glycerol 3-phosphate O-acyltransferase (n-C18:0) (AGPAT180), EC 2.3.1.51
   1-octadecanoyl-sn-glycerol 3-phosphate + Octadecanoyl-ACP (n-C18:0ACP) -> Acyl carrier protein + 1,2-dioctadecanoyl-sn-glycerol 3-phosphate  (cytosol)
   Genes: plsC [b3018]

63. CDP-diacylglycerol synthetase (n-C18:0) (DASYN180), EC 2.7.7.41
   CTP + H+ + 1,2-dioctadecanoyl-sn-glycerol 3-phosphate -> CDP-1,2-dioctadecanoylglycerol + Diphosphate  (cytosol)
   Genes: cdsA [b0175]

64. CDP-Diacylglycerol pyrophostatase (n-C18:0) (CDAPPA180), EC 3.6.1.26
   CDP-1,2-dioctadecanoylglycerol + H2O -> CMP + 2 H+ + 1,2-dioctadecanoyl-sn-glycerol 3-phosphate  (cytosol)
   Genes: cdh [b3918]

65. Phosphatidate phosphatase (n-C18:0) (PAPA180)
   H2O + 1,2-dioctadecanoyl-sn-glycerol 3-phosphate -> 1,2-Diacyl-sn-glycerol (dioctadecanoyl, n-C18:0) + Phosphate  (cytosol)
   Genes: pgpB [b1278]

66. Diacylglycerol kinase (n-C18:0) (DAGK180)
   1,2-Diacyl-sn-glycerol (dioctadecanoyl, n-C18:0) + ATP -> ADP + H+ + 1,2-dioctadecanoyl-sn-glycerol 3-phosphate  (cytosol)
   Genes: dgkA [b4042]

67. Phosphatidylglycerol synthase (n-C18:0) (PGSA180), EC 2.7.8.5
   CDP-1,2-dioctadecanoylglycerol + Glycerol 3-phosphate -> CMP + H+ + Phosphatidylglycerophosphate (dioctadecanoyl, n-C18:0)  (cytosol)
   Genes: pgsA [b1912]

68. Phosphatidylglycerol phosphate phosphatase (n-C18:0) (PGPP180), EC 3.1.3.27
   H2O + Phosphatidylglycerophosphate (dioctadecanoyl, n-C18:0) -> Phosphatidylglycerol (dioctadecanoyl, n-C18:0) + Phosphate  (cytosol)
   Genes: pgpA [b0418] or pgpB [b1278]

69. Lysophospholipase L2 (acyltransferase, 2-acyl-glycerophosphoethanolamine, n-C18:0) (LPLIPAL2ATE180)
   2-Acyl-sn-glycero-3-phosphoethanolamine (n-C18:0) + Phosphatidylglycerol (dioctadecanoyl, n-C18:0) -> Acyl phosphatidylglycerol (n-C18:0) + Sn-Glycero-3-phosphoethanolamine  (cytosol)
   Genes: pldB [b3825]

70. Lysophospholipase L2 (acyltransferase, 2-acyl-glycerophosphoglycerol, n-C18:0) (LPLIPAL2ATG180)
   2-Acyl-sn-glycero-3-phosphoglycerol (n-C18:0) + Phosphatidylglycerol (dioctadecanoyl, n-C18:0) -> Acyl phosphatidylglycerol (n-C18:0) + Glycerophosphoglycerol  (cytosol)
   Genes: pldB [b3825]

71. Phosphatidylserine syntase (n-C18:0) (PSSA180), EC 2.7.8.8
   CDP-1,2-dioctadecanoylglycerol + L-Serine -> CMP + H+ + Phosphatidylserine (dioctadecanoyl, n-C18:0)  (cytosol)
   Genes: pssA [b2585]

72. Phosphatidylserine decarboxylase (n-C18:0) (PSD180), EC 4.1.1.65
   H+ + Phosphatidylserine (dioctadecanoyl, n-C18:0) -> CO2 + Phosphatidylethanolamine (dioctadecanoyl, n-C18:0)  (cytosol)
   Genes: psd [b4160]

73. Acyl-phosphate:glycerol-3-phosphate acyltransferase (C18:1) (APG3PAT181)
   Glycerol 3-phosphate + Octadecanoyl-phosphate (n-C18:1) -> 1-octadec-11-enoyl-sn-glycerol 3-phosphate + H+ + Phosphate  (cytosol)
   Genes: plsY [b3059]

74. 1-octadec-7-enoyl-sn-glycerol 3-phosphate O-acyltransferase (n-C18:1) (AGPAT181), EC 2.3.1.51
   1-octadec-11-enoyl-sn-glycerol 3-phosphate + Cis-octadec-11-enoyl-[acyl-carrier protein] (n-C18:1) -> Acyl carrier protein + 1,2-dioctadec-11-enoyl-sn-glycerol 3-phosphate  (cytosol)
   Genes: plsC [b3018]

75. CDP-diacylglycerol synthetase (n-C18:1) (DASYN181), EC 2.7.7.41
   CTP + H+ + 1,2-dioctadec-11-enoyl-sn-glycerol 3-phosphate -> CDP-1,2-dioctadec-11-enoylglycerol + Diphosphate  (cytosol)
   Genes: cdsA [b0175]

76. CDP-Diacylglycerol pyrophostatase (n-C18:1) (CDAPPA181), EC 3.6.1.26
   CDP-1,2-dioctadec-11-enoylglycerol + H2O -> CMP + 2 H+ + 1,2-dioctadec-11-enoyl-sn-glycerol 3-phosphate  (cytosol)
   Genes: cdh [b3918]

77. Phosphatidate phosphatase (n-C18:1) (PAPA181)
   H2O + 1,2-dioctadec-11-enoyl-sn-glycerol 3-phosphate -> 1,2-Diacyl-sn-glycerol (dioctadec-11-enoyl, n-C18:1) + Phosphate  (cytosol)
   Genes: pgpB [b1278]

78. Diacylglycerol kinase (n-C18:1) (DAGK181)
   1,2-Diacyl-sn-glycerol (dioctadec-11-enoyl, n-C18:1) + ATP -> ADP + H+ + 1,2-dioctadec-11-enoyl-sn-glycerol 3-phosphate  (cytosol)
   Genes: dgkA [b4042]

79. Phosphatidylglycerol synthase (n-C18:1) (PGSA181), EC 2.7.8.5
   CDP-1,2-dioctadec-11-enoylglycerol + Glycerol 3-phosphate -> CMP + H+ + Phosphatidylglycerophosphate (dioctadec-11-enoyl, n-C18:1)  (cytosol)
   Genes: pgsA [b1912]

80. Phosphatidylglycerol phosphate phosphatase (n-C18:1) (PGPP181), EC 3.1.3.27
   H2O + Phosphatidylglycerophosphate (dioctadec-11-enoyl, n-C18:1) -> Phosphatidylglycerol (dioctadec-11-enoyl, n-C18:1) + Phosphate  (cytosol)
   Genes: pgpB [b1278] or pgpA [b0418]

81. Cyclopropane fatty acid synthase (Phosphatidylglycerol, n-C18:0) (CFAS180G), EC 2.1.1.79
   2 S-Adenosyl-L-methionine + Phosphatidylglycerol (dioctadec-11-enoyl, n-C18:1) -> 2 S-Adenosyl-L-homocysteine + Cyclopropane phosphatidylglycerol (dioctadec-11,12-cyclo-anoyl, n-C18:0 cyclo) + 2 H+  (cytosol)
   Genes: cfa [b1661]

82. Lysophospholipase L2 (acyltransferase, 2-acyl-glycerophosphoethanolamine, n-C18:1) (LPLIPAL2ATE181)
   2-Acyl-sn-glycero-3-phosphoethanolamine (n-C18:1) + Phosphatidylglycerol (dioctadec-11-enoyl, n-C18:1) -> Acyl phosphatidylglycerol (n-C18:1) + Sn-Glycero-3-phosphoethanolamine  (cytosol)
   Genes: pldB [b3825]

83. Lysophospholipase L2 (acyltransferase, 2-acyl-glycerophosphoglycerol, n-C18:1) (LPLIPAL2ATG181)
   2-Acyl-sn-glycero-3-phosphoglycerol (n-C18:1) + Phosphatidylglycerol (dioctadec-11-enoyl, n-C18:1) -> Acyl phosphatidylglycerol (n-C18:1) + Glycerophosphoglycerol  (cytosol)
   Genes: pldB [b3825]

84. Phosphatidylserine syntase (n-C18:1) (PSSA181), EC 2.7.8.8
   CDP-1,2-dioctadec-11-enoylglycerol + L-Serine -> CMP + H+ + Phosphatidylserine (dioctadec-11-enoyl, n-C18:1)  (cytosol)
   Genes: pssA [b2585]

85. Phosphatidylserine decarboxylase (n-C18:1) (PSD181), EC 4.1.1.65
   H+ + Phosphatidylserine (dioctadec-11-enoyl, n-C18:1) -> CO2 + Phosphatidylethanolamine (dioctadec-11-enoyl, n-C18:1)  (cytosol)
   Genes: psd [b4160]

86. Cyclopropane fatty acid synthase (Phosphatidylethanolamine, n-C18:0) (CFAS180E), EC 2.1.1.79
   2 S-Adenosyl-L-methionine + Phosphatidylethanolamine (dioctadec-11-enoyl, n-C18:1) -> 2 S-Adenosyl-L-homocysteine + Cyclopropane phosphatidylethanolamine (dioctadec-11,12-cyclo-anoyl, n-C18:0 cyclo) + 2 H+  (cytosol)
   Genes: cfa [b1661]

87. Glycerol-3-phosphate acyltransferase (C12:0) (G3PAT120), EC 2.3.1.15
   Dodecanoyl-ACP (n-C12:0ACP) + Glycerol 3-phosphate -> 1-dodecanoyl-sn-glycerol 3-phosphate + Acyl carrier protein  (cytosol)
   Genes: acpP [b1094] and plsB [b4041]

88. Glycerol-3-phosphate acyltransferase (C14:0) (G3PAT140), EC 2.3.1.15
   Glycerol 3-phosphate + Myristoyl-ACP (n-C14:0ACP) -> 1-tetradecanoyl-sn-glycerol 3-phosphate + Acyl carrier protein  (cytosol)
   Genes: acpP [b1094] and plsB [b4041]

89. Glycerol-3-phosphate acyltransferase (C14:1) (G3PAT141), EC 2.3.1.15
   Glycerol 3-phosphate + Cis-tetradec-7-enoyl-[acyl-carrier protein] (n-C14:1) -> 1-tetradec-7-enoyl-sn-glycerol 3-phosphate + Acyl carrier protein  (cytosol)
   Genes: acpP [b1094] and plsB [b4041]

90. Glycerol-3-phosphate acyltransferase (C16:0) (G3PAT160), EC 2.3.1.15
   Glycerol 3-phosphate + Palmitoyl-ACP (n-C16:0ACP) -> 1-hexadecanoyl-sn-glycerol 3-phosphate + Acyl carrier protein  (cytosol)
   Genes: acpP [b1094] and plsB [b4041]

91. Glycerol-3-phosphate acyltransferase (C16:1) (G3PAT161), EC 2.3.1.15
   Glycerol 3-phosphate + Cis-hexadec-9-enoyl-[acyl-carrier protein] (n-C16:1) -> 1-hexadec-9-enoyl-sn-glycerol 3-phosphate + Acyl carrier protein  (cytosol)
   Genes: acpP [b1094] and plsB [b4041]

92. Glycerol-3-phosphate acyltransferase (C18:0) (G3PAT180), EC 2.3.1.15
   Glycerol 3-phosphate + Octadecanoyl-ACP (n-C18:0ACP) -> 1-octadecanoyl-sn-glycerol 3-phosphate + Acyl carrier protein  (cytosol)
   Genes: acpP [b1094] and plsB [b4041]

93. Glycerol-3-phosphate acyltransferase (C18:1) (G3PAT181), EC 2.3.1.15
   Glycerol 3-phosphate + Cis-octadec-11-enoyl-[acyl-carrier protein] (n-C18:1) -> 1-octadec-11-enoyl-sn-glycerol 3-phosphate + Acyl carrier protein  (cytosol)
   Genes: acpP [b1094] and plsB [b4041]

94. Phosphatidylserine syntase (n-C14:0) (PSSA140)
   CDP-1,2-ditetradecanoylglycerol + L-Serine -> CMP + H+ + Phosphatidylserine (ditetradecanoyl, n-C14:0)  (cytosol)
   Genes: pssA [b2585]

95. Phosphatidylserine decarboxylase (n-C14:0) (PSD140)
   H+ + Phosphatidylserine (ditetradecanoyl, n-C14:0) -> CO2 + Phosphatidylethanolamine (ditetradecanoyl, n-C14:0)  (cytosol)
   Genes: psd [b4160]

96. Lysophospholipase L2 (acyltransferase, 2-acyl-glycerophosphoglycerol, n-C12:0) (LPLIPAL2ATG120)
   2-Acyl-sn-glycero-3-phosphoglycerol (n-C12:0) + Phosphatidylglycerol (didodecanoyl, n-C12:0) -> Acyl phosphatidylglycerol (n-C12:0) + Glycerophosphoglycerol  (cytosol)
   Genes: pldB [b3825]

97. Phosphatidylserine syntase (n-C12:0) (PSSA120), EC 2.7.8.8
   CDP-1,2-didodecanoylglycerol + L-Serine -> CMP + H+ + Phosphatidylserine (didodecanoyl, n-C12:0)  (cytosol)
   Genes: pssA [b2585]

98. Phosphatidylserine decarboxylase (n-C12:0) (PSD120), EC 4.1.1.65
   H+ + Phosphatidylserine (didodecanoyl, n-C12:0) -> CO2 + Phosphatidylethanolamine (didodecanoyl, n-C12:0)  (cytosol)
   Genes: psd [b4160]

99. Acylphosphatase (C12:0) (APH120)
   Dodecanoly-phosphate (n-C12:0) + H2O -> Dodecanoate (n-C12:0) + 2 H+ + Phosphate  (cytosol)
   Genes: yccX [b0968]

100. 2-acyl-glycerophospho-ethanolamine acyltransferase (n-C12:0) (2AGPEAT120)
   2-Acyl-sn-glycero-3-phosphoethanolamine (n-C12:0) + ATP + Dodecanoate (n-C12:0) -> AMP + Phosphatidylethanolamine (didodecanoyl, n-C12:0) + Diphosphate  (cytosol)
   Genes: aas [b2836]

101. 2-acyl-glycerophospho-glycerol acyltransferase (n-C12:0) (2AGPGAT120)
   2-Acyl-sn-glycero-3-phosphoglycerol (n-C12:0) + ATP + Dodecanoate (n-C12:0) -> AMP + Phosphatidylglycerol (didodecanoyl, n-C12:0) + Diphosphate  (cytosol)
   Genes: aas [b2836]

102. Acyl-(acyl carrier protein):phosphate acyltransferase (C14:0) (ACPPAT140)
   H+ + Myristoyl-ACP (n-C14:0ACP) + Phosphate -> Acyl carrier protein + Tetradecanoyl-phosphate (n-C14:0)  (cytosol)
   Genes: acpP [b1094] and plsX [b1090]

103. Acylphosphatase (C14:0) (APH140)
   H2O + Tetradecanoyl-phosphate (n-C14:0) -> 2 H+ + Phosphate + Tetradecanoate (n-C14:0)  (cytosol)
   Genes: yccX [b0968]

104. 2-acyl-glycerophospho-ethanolamine acyltransferase (n-C14:0) (2AGPEAT140)
   2-Acyl-sn-glycero-3-phosphoethanolamine (n-C14:0) + ATP + Tetradecanoate (n-C14:0) -> AMP + Phosphatidylethanolamine (ditetradecanoyl, n-C14:0) + Diphosphate  (cytosol)
   Genes: aas [b2836]

105. 2-acyl-glycerophospho-glycerol acyltransferase (n-C14:0) (2AGPGAT140)
   2-Acyl-sn-glycero-3-phosphoglycerol (n-C14:0) + ATP + Tetradecanoate (n-C14:0) -> AMP + Phosphatidylglycerol (ditetradecanoyl, n-C14:0) + Diphosphate  (cytosol)
   Genes: aas [b2836]

106. Acyl-(acyl carrier protein):phosphate acyltransferase (C14:1) (ACPPAT141)
   H+ + Phosphate + Cis-tetradec-7-enoyl-[acyl-carrier protein] (n-C14:1) -> Acyl carrier protein + Tetradecanoyl-phosphate (n-C14:1)  (cytosol)
   Genes: acpP [b1094] and plsX [b1090]

107. Acylphosphatase (C14:1) (APH141)
   H2O + Tetradecanoyl-phosphate (n-C14:1) -> 2 H+ + Phosphate + Tetradecenoate (n-C14:1)  (cytosol)
   Genes: yccX [b0968]

108. 2-acyl-glycerophospho-ethanolamine acyltransferase (n-C14:1) (2AGPEAT141)
   2-Acyl-sn-glycero-3-phosphoethanolamine (n-C14:1) + ATP + Tetradecenoate (n-C14:1) -> AMP + Phosphatidylethanolamine (ditetradec-7-enoyl, n-C14:1) + Diphosphate  (cytosol)
   Genes: aas [b2836]

109. 2-acyl-glycerophospho-glycerol acyltransferase (n-C14:1) (2AGPGAT141)
   2-Acyl-sn-glycero-3-phosphoglycerol (n-C14:1) + ATP + Tetradecenoate (n-C14:1) -> AMP + Phosphatidylglycerol (ditetradec-7-enoyl, n-C14:1) + Diphosphate  (cytosol)
   Genes: aas [b2836]

110. Acyl-(acyl carrier protein):phosphate acyltransferase (C16:0) (ACPPAT160)
   H+ + Palmitoyl-ACP (n-C16:0ACP) + Phosphate -> Acyl carrier protein + Hexadecanoyl-phosphate (n-C16:0)  (cytosol)
   Genes: acpP [b1094] and plsX [b1090]

111. Acylphosphatase (C16:0) (APH160)
   H2O + Hexadecanoyl-phosphate (n-C16:0) -> 2 H+ + Hexadecanoate (n-C16:0) + Phosphate  (cytosol)
   Genes: yccX [b0968]

112. 2-acyl-glycerophospho-ethanolamine acyltransferase (n-C16:0) (2AGPEAT160), EC 2.3.1.40
   2-Acyl-sn-glycero-3-phosphoethanolamine (n-C16:0) + ATP + Hexadecanoate (n-C16:0) -> AMP + Phosphatidylethanolamine (dihexadecanoyl, n-C16:0) + Diphosphate  (cytosol)
   Genes: aas [b2836]

113. 2-acyl-glycerophospho-glycerol acyltransferase (n-C16:0) (2AGPGAT160)
   2-Acyl-sn-glycero-3-phosphoglycerol (n-C16:0) + ATP + Hexadecanoate (n-C16:0) -> AMP + Phosphatidylglycerol (dihexadecanoyl, n-C16:0) + Diphosphate  (cytosol)
   Genes: aas [b2836]

114. Acyl-(acyl carrier protein):phosphate acyltransferase (C16:1) (ACPPAT161)
   H+ + Cis-hexadec-9-enoyl-[acyl-carrier protein] (n-C16:1) + Phosphate -> Acyl carrier protein + Hexadecanoyl-phosphate (n-C16:1)  (cytosol)
   Genes: acpP [b1094] and plsX [b1090]

115. Acylphosphatase (C16:1) (APH161)
   H2O + Hexadecanoyl-phosphate (n-C16:1) -> 2 H+ + Hexadecenoate (n-C16:1) + Phosphate  (cytosol)
   Genes: yccX [b0968]

116. 2-acyl-glycerophospho-ethanolamine acyltransferase (n-C16:1) (2AGPEAT161)
   2-Acyl-sn-glycero-3-phosphoethanolamine (n-C16:1) + ATP + Hexadecenoate (n-C16:1) -> AMP + Phosphatidylethanolamine (dihexadec-9enoyl, n-C16:1) + Diphosphate  (cytosol)
   Genes: aas [b2836]

117. 2-acyl-glycerophospho-glycerol acyltransferase (n-C16:1) (2AGPGAT161)
   2-Acyl-sn-glycero-3-phosphoglycerol (n-C16:1) + ATP + Hexadecenoate (n-C16:1) -> AMP + Phosphatidylglycerol (dihexadec-9-enoyl, n-C16:1) + Diphosphate  (cytosol)
   Genes: aas [b2836]

118. Acyl-(acyl carrier protein):phosphate acyltransferase (C18:0) (ACPPAT180)
   H+ + Octadecanoyl-ACP (n-C18:0ACP) + Phosphate -> Acyl carrier protein + Octadecanoyl-phosphate (n-C18:0)  (cytosol)
   Genes: acpP [b1094] and plsX [b1090]

119. Acylphosphatase (C18:0) (APH180)
   H2O + Octadecanoyl-phosphate (n-C18:0) -> 2 H+ + Octadecanoate (n-C18:0) + Phosphate  (cytosol)
   Genes: yccX [b0968]

120. 2-acyl-glycerophospho-ethanolamine acyltransferase (n-C18:0) (2AGPEAT180), EC 2.3.1.40
   2-Acyl-sn-glycero-3-phosphoethanolamine (n-C18:0) + ATP + Octadecanoate (n-C18:0) -> AMP + Phosphatidylethanolamine (dioctadecanoyl, n-C18:0) + Diphosphate  (cytosol)
   Genes: aas [b2836]

121. 2-acyl-glycerophospho-glycerol acyltransferase (n-C18:0) (2AGPGAT180)
   2-Acyl-sn-glycero-3-phosphoglycerol (n-C18:0) + ATP + Octadecanoate (n-C18:0) -> AMP + Phosphatidylglycerol (dioctadecanoyl, n-C18:0) + Diphosphate  (cytosol)
   Genes: aas [b2836]

122. Acyl-(acyl carrier protein):phosphate acyltransferase (C18:1) (ACPPAT181)
   H+ + Cis-octadec-11-enoyl-[acyl-carrier protein] (n-C18:1) + Phosphate -> Acyl carrier protein + Octadecanoyl-phosphate (n-C18:1)  (cytosol)
   Genes: acpP [b1094] and plsX [b1090]

123. Acylphosphatase (C18:1) (APH181)
   H2O + Octadecanoyl-phosphate (n-C18:1) -> 2 H+ + Octadecenoate (n-C18:1) + Phosphate  (cytosol)
   Genes: yccX [b0968]

124. 2-acyl-glycerophospho-ethanolamine acyltransferase (n-C18:1) (2AGPEAT181)
   2-Acyl-sn-glycero-3-phosphoethanolamine (n-C18:1) + ATP + Octadecenoate (n-C18:1) -> AMP + Phosphatidylethanolamine (dioctadec-11-enoyl, n-C18:1) + Diphosphate  (cytosol)
   Genes: aas [b2836]